One subsystem of AGORA2 Bacillus thuringiensis serovar chinensis CT 43, a genome-scale metabolic model of Bacillus thuringiensis serovar chinensis CT 43, version 2.01: 6 reactions and 9 genes.

- Menaquinol 8 + Phosphoadenosine phosphosulfate → 2 H+ + Menaquinone 8 + adenosine 3,5-bismonophosphate(4-) + Sulfite in the cytosol. Adenosine phosphosulfate reductase (Menaquinol) (EC 1.8.4.8), encoded by 541229.3.1391_12.peg.
- 3 Oxidized ferredoxin + 3 H2O + Hydrogen sulfide ⇌ 3 Reduced ferredoxin + 2 H+ + Sulfite in the cytosol. Sulfite reductase (ferredoxin) (EC 1.8.7.1), encoded by CT43_RS07165. MetaNetX MNXR84814.
- 5 H+ + 3 NADPH + Sulfite → 3 H2O + Hydrogen sulfide + 3 NADP+ in the cytosol. sulfite reductase (NADPH2) (EC 1.8.1.2), encoded by 541229.3.4921_15.peg.
- Reduced FMN + O2 + Taurine → Aminoacetaldehyde + FMN + H2O + H+ + Sulfite in the cytosol. FMN-dependent monooxygenase taurine, encoded by CT43_RS14785. MetaNetX MNXR82821.
- H2O + Phosphoadenosine phosphosulfate + Reduced thioredoxin → AMP + 2 H+ + phosphate + Sulfite + Oxidized thioredoxin in the cytosol. AMP,sulfite:thioredoxin-disulfide oxidoreductase(adenosine-5-phosphosulfate-forming) (EC 1.8.4.10), encoded by CT43_RS07150 and CT43_RS07150. MetaNetX MNXR81713.
- H+ + NADPH + Oxidized thioredoxin ⇌ NADP+ + Reduced thioredoxin in the cytosol. Thioredoxin reductase (EC 1.8.1.9), encoded by CT43_RS07505 or CT43_RS24915 or CT43_RS01915 or CT43_RS26180. MetaNetX MNXR84310.

Genes: 541229.3.1391_12.peg, CT43_RS07165, CT43_RS07150, 541229.3.4921_15.peg, CT43_RS14785, CT43_RS07505, CT43_RS24915, CT43_RS01915, CT43_RS26180

Subsystem: Sulfur metabolism